One subsystem of AGORA2 Escherichia coli 0 1288, a genome-scale metabolic model of Escherichia coli 0 1288, version 2.01: 31 reactions and 41 genes.

- 5-Dehydro-D-gluconate + H+ + NADPH ⇌ D-gluconate + NADP+ in the cytosol. 5-dehydro-D-gluconate reductase (EC 1.1.1.69), encoded by WP_000345749.1.
- D-gluconate → 2-Dehydro-3-deoxy-D-gluconate + H2O in the cytosol. Gluconate dehydratase (EC 4.2.1.39), encoded by WP_001273741.1.
- ATP + D-gluconate → 6-Phospho-D-gluconate + ADP + H+ in the cytosol. gluconokinase (EC 2.7.1.12), encoded by (WP_000108330.1 or BC06_RS05465) or (BC06_RS05465 or WP_000108330.1).
- 6-Phospho-D-gluconate → 2-Dehydro-3-deoxy-D-gluconate 6-phosphate + H2O in the cytosol. 6-phosphogluconate dehydratase (EC 4.2.1.12), encoded by 1005442.3.1875_2.peg.
- 2-Dehydro-3-deoxy-D-gluconate 6-phosphate → Glyceraldehyde 3-phosphate + Pyruvate in the cytosol. 2-dehydro-3-deoxy-phosphogluconate aldolase (EC 4.1.2.14), no gene assigned.
- 2-deoxy-D-ribose 5-phosphate(2-) ⇌ Acetaldehyde + Glyceraldehyde 3-phosphate in the cytosol. 2-Deoxy-D-ribose-5-phosphate acetaldehyde-lyase (EC 4.1.2.4), encoded by BC06_RS00355.
- Glyceraldehyde 3-phosphate + Sedoheptulose 7-phosphate ⇌ D-Erythrose 4-phosphate + D-Fructose 6-phosphate in the cytosol. Transaldolase (EC 2.2.1.2), encoded by 1005442.3.2623_41.peg or 1005442.3.6_41.peg.
- Sedoheptulose 1,7-bisphosphate ⇌ Dihydroxyacetone phosphate + D-Erythrose 4-phosphate in the cytosol. Sedoheptulose 1,7-bisphosphate D-glyceraldehyde-3-phosphate-lyase (EC 4.1.2.13), encoded by BC06_RS07975 or BC06_RS12000 or WP_000440775.1.
- D-Erythrose 4-phosphate + D-xylulose 5-phosphate(2-) ⇌ D-Fructose 6-phosphate + Glyceraldehyde 3-phosphate in the cytosol. Transketolase (EC 2.2.1.1), encoded by 1005442.3.2624_42.peg or 1005442.3.3112_42.peg.
- H+ + Thiamine diphosphate + D-xylulose 5-phosphate(2-) ⇌ alpha,beta-Dihydroxyethyl-ThDP + Glyceraldehyde 3-phosphate in the cytosol. D-xylulose-5-phosphate:thiamin diphosphate glycolaldehydetransferase, encoded by WP_000006815.1.
- alpha-D-Ribose 5-phosphate + D-xylulose 5-phosphate(2-) ⇌ Glyceraldehyde 3-phosphate + Sedoheptulose 7-phosphate in the cytosol. Transketolase (EC 2.2.1.1), encoded by 1005442.3.2624_42.peg or 1005442.3.3112_42.peg.
- ATP + Sedoheptulose 7-phosphate → ADP + H+ + Sedoheptulose 1,7-bisphosphate in the cytosol. ATPSedoheptulose 7-phosphate 1-phosphotransferase (EC 2.7.1.11), encoded by BC06_RS02635.
- 6-Phospho-D-gluconate + NADP+ → CO2 + NADPH + D-ribulose 5-phosphate(2-) in the cytosol. Phosphogluconate Dehydrogenase (EC 1.1.1.351, 1.1.1.44), encoded by 1005442.3.2185_18.peg.
- D-ribulose 5-phosphate(2-) ⇌ D-xylulose 5-phosphate(2-) in the cytosol. Ribulose 5-Phosphate 3-Epimerase (EC 5.1.3.1), encoded by BC06_RS05720 or WP_000816280.1.
- alpha-D-Ribose 5-phosphate ⇌ D-ribulose 5-phosphate(2-) in the cytosol. Ribose-5-Phosphate Isomerase (EC 5.3.1.6), encoded by 1005442.3.4443_40.peg.
- ATP + 2-deoxy-D-ribose → 2-deoxy-D-ribose 5-phosphate(2-) + ADP + H+ in the cytosol. Deoxyribokinase (EC 2.7.1.15), encoded by BC06_RS04910 or WP_000621656.1 or WP_001300603.1 or WP_000350265.1 or BC06_RS03435.
- 2-Deoxy-D-ribose 1-phosphate ⇌ 2-deoxy-D-ribose 5-phosphate(2-) in the cytosol. 2-Deoxy-D-Ribose 1-Phosphate 1, 5-Phosphomutase Ec:5.4.2.7, encoded by (WP_000816471.1 or BC06_RS00345 or WP_000090596.1) or BC06_RS01450.
- beta-D-glucose 6-phosphate + NADP+ ⇌ 6-phospho-D-glucono-1,5-lactone + H+ + NADPH in the cytosol. beta-D-Glucose-6-phosphateNADP+ 1-oxoreductase (EC 1.1.1.49), encoded by 1005442.3.1876_46.peg.
- 6-phospho-D-glucono-1,5-lactone + H2O → 6-Phospho-D-gluconate + H+ in the cytosol. 6-Phosphogluconolactonase (EC 3.1.1.31), encoded by 1005442.3.2540_32.peg.
- D-Glucose 6-phosphate + NADP+ → 6-phospho-D-glucono-1,5-lactone + H+ + NADPH in the cytosol. glucose 6-phosphate dehydrogenase, encoded by 1005442.3.1876_46.peg.
- D-glucose [periplasm] + H2O [periplasm] + Ubiquinone-8 [cytosol] → D-gluconate [periplasm] + H+ [periplasm] + Ubiquinol-8 [cytosol]. Glucose dehydrogenase (ubiquinone-8 as acceptor), periplasmatic, no gene assigned.
- beta D-glucose + Menaquinone 8 ⇌ Gluconolactone + Menaquinol 8 in the cytosol. beta-D-Glucose:quinone 1-oxoreductase (menaquinone), encoded by 1005442.3.117_17.peg.
- beta D-glucose + Ubiquinone-8 → Gluconolactone + Ubiquinol-8 in the cytosol. beta-D-Glucose:quinone 1-oxoreductase (ubiquinone), irreversible, encoded by 1005442.3.117_17.peg.
- Sedoheptulose + ATP ⇌ Sedoheptulose 1-phosphate + ADP + H+ in the cytosol. ATP:Sedoheptulose 1-Phosphotransferase (EC 2.7.1.3), encoded by BC06_RS02365.
- 5-Dehydro-D-gluconate + H+ + NADH ⇌ L-Idonate + NAD+ in the cytosol. L-idonate 5-dehydrogenase (EC 1.1.1.264), no gene assigned.
- alpha-D-Ribose 1-phosphate ⇌ alpha-D-Ribose 5-phosphate in the cytosol. Phosphopentomutase (EC 5.4.2.-, 5.4.2.2, 5.4.2.7), encoded by (BC06_RS00345 or WP_000816471.1 or WP_000090596.1) or (BC06_RS15825 or WP_000775800.1) or BC06_RS01450.
- ATP + alpha-D-Ribose 5-phosphate ⇌ AMP + H+ + 5-Phospho-alpha-D-ribose 1-diphosphate in the cytosol. Phosphoribosylpyrophosphate Synthetase (EC 2.7.6.1), encoded by BC06_RS16600 or WP_001298109.1.
- ATP + D-ribose → ADP + H+ + alpha-D-Ribose 5-phosphate in the cytosol. Ribokinase (EC 2.7.1.15), encoded by BC06_RS04910 or WP_000621656.1 or WP_001300603.1 or BC06_RS03435 or WP_000350265.1.
- ATP + D-ribulose → ADP + H+ + D-ribulose 5-phosphate(2-) in the cytosol. D-Ribulokinase (EC 2.7.1.47), encoded by (BC06_RS21980 or WP_000951795.1) or (WP_001195605.1 or BC06_RS11965).
- ATP + L-Ribulose → ADP + H+ + L-Ribulose 5-phosphate in the cytosol. L-ribulokinase (L-ribulose) (EC 2.7.1.16), encoded by BC06_RS21980 or WP_000951795.1.
- ATP + D-xylulose → ADP + H+ + D-xylulose 5-phosphate(2-) in the cytosol. Xylulokinase (EC 2.7.1.17), encoded by BC06_RS04620.

Subsystem: Pentose phosphate pathway